One subsystem of EMBL GEMs Micromonospora aurantiaca ATCC 27029, a genome-scale metabolic model of Micromonospora aurantiaca ATCC 27029: 4 reactions and 3 genes.
The model file names no subsystems; reactions are grouped by the subsystem or pathway that their identifiers have in BiGG, VMH, KEGG or MetaCyc, so a group may be only a fragment of its pathway.

- H2O + 2-Methylprop-2-enoyl-CoA → (S)-3-Hydroxyisobutyryl-CoA in the cytosol. 3-hydroxyacyl-CoA dehydratase (3-hydroxyisobutyryl-CoA) (mitochondria) (EC 4.2.1.17), no gene assigned.
- H2O + Trans-2-Methylbut-2-enoyl-CoA ⇌ (S)-3-Hydroxy-2-methylbutyryl-CoA in the cytosol. 2 Methylprop 2 enoyl CoA  2 Methylbut 2 enoyl CoA (EC 4.2.1.17), encoded by WP_013283436.1 or WP_013288896.1.
- NAD+ + (S)-3-Hydroxy-2-methylbutyryl-CoA ⇌ H+ + NADH + 2-Methyl-3-acetoacetyl-CoA in the cytosol. 3 hydroxyacyl CoA dehydrogenase  2 Methylacetoacetyl CoA (EC 1.1.1.35), no gene assigned.
- CoA + 2-Methyl-3-acetoacetyl-CoA → Acetyl-CoA + Propanoyl-CoA in the cytosol. 2-Methylacetyl-CoA thiolase (EC 2.3.1.9), encoded by WP_013286924.1.

Genes: WP_013283436.1, WP_013288896.1, WP_013286924.1

Subsystem: Valine, leucine and isoleucine degradation